EMBL GEMs Lactobacillus kunkeei MP2: Transport, Outer Membrane Porin
Organism: Lactobacillus kunkeei MP2
27 reactions.
The model file names no subsystems; reactions are grouped by the subsystem or pathway that their identifiers have in BiGG, VMH, KEGG or MetaCyc, so a group may be only a fragment of its pathway.

1. 23cAMP transport via diffusion (extracellular to periplasm)
   2',3'-Cyclic AMP [extracellular space] ⇌ 2',3'-Cyclic AMP [periplasm]

2. 23cCMP transport via diffusion (extracellular to periplasm)
   2',3'-Cyclic CMP [extracellular space] ⇌ 2',3'-Cyclic CMP [periplasm]

3. 23cGMP transport via diffusion (extracellular to periplasm)
   2',3'-Cyclic GMP [extracellular space] ⇌ 2',3'-Cyclic GMP [periplasm]

4. 23cUMP transport via diffusion (extracellular to periplasm)
   2',3'-Cyclic UMP [extracellular space] ⇌ 2',3'-Cyclic UMP [periplasm]

5. LalaDgluMdap (tripeptide) transport via diffusion (extracellular to periplasm)
   L-alanine-D-glutamate-meso-2,6-diaminoheptanedioate [extracellular space] ⇌ L-alanine-D-glutamate-meso-2,6-diaminoheptanedioate [periplasm]

6. LalaDgluMdapDala (pentapeptide) transport via diffusion (extracellular to periplasm)
   L-alanine-D-glutamate-meso-2,6-diaminoheptanedioate-D-alanine [extracellular space] ⇌ L-alanine-D-glutamate-meso-2,6-diaminoheptanedioate-D-alanine [periplasm]

7. L-alanine transport via diffusion (extracellular to periplasm)
   L-Alanine [extracellular space] ⇌ L-Alanine [periplasm]

8. GlcNAc-anhMurNAc transport via diffusion (extracellular to periplasm)
   N-Acetyl-D-glucosamine(anhydrous)N-Acetylmuramic acid [extracellular space] ⇌ N-Acetyl-D-glucosamine(anhydrous)N-Acetylmuramic acid [periplasm]

9. L-aspartate transport via diffusion (extracellular to periplasm)
   L-Aspartate [extracellular space] ⇌ L-Aspartate [periplasm]

10. Beta-alanine transport via diffusion (extracellular to periplasm)
   Beta-Alanine [extracellular space] ⇌ Beta-Alanine [periplasm]

11. Calcium (Ca+2) transport via diffusion (extracellular to periplasm), EC 3.6.3.8
   Calcium [extracellular space] ⇌ Calcium [periplasm]

12. Chloride (Cl-1) transport via diffusion (extracellular to periplasm)
   Chloride [extracellular space] ⇌ Chloride [periplasm]

13. Cobalt (Co+2) transport via diffusion (extracellular to periplasm)
   Co2+ [extracellular space] ⇌ Co2+ [periplasm]

14. Cytidine transport via diffusion (extracellular to periplasm)
   Cytidine [extracellular space] ⇌ Cytidine [periplasm]

15. D-serine transport via diffusion (extracellular to periplasm)
   D-Serine [extracellular space] ⇌ D-Serine [periplasm]

16. Formaldehyde transport via diffusion (extracellular to periplasm)
   Formaldehyde [extracellular space] ⇌ Formaldehyde [periplasm]

17. Glycero-3-phosphoethanolamine transport via diffusion (extracellular to periplasm)
   Sn-Glycero-3-phosphoethanolamine [extracellular space] ⇌ Sn-Glycero-3-phosphoethanolamine [periplasm]

18. Glucose transport via diffusion (extracellular to periplasm)
   D-Glucose [extracellular space] ⇌ D-Glucose [periplasm]

19. D-glucuronat transport via diffusion (extracellular to periplasm)
   D-Glucuronate [extracellular space] ⇌ D-Glucuronate [periplasm]

20. Glycine transport via diffusion (extracellular to periplasm)
   Glycine [extracellular space] ⇌ Glycine [periplasm]

21. Guanosine transport via diffusion (extracellular to periplasm)
   Guanosine [extracellular space] ⇌ Guanosine [periplasm]

22. H2O transport via diffusion (extracellular to periplasm)
   H2O [extracellular space] ⇌ H2O [periplasm]
   Genes: none (spontaneous)

23. Hexanoate transport via diffusion (extracellular to periplasm)
   Hexanoate (n-C6:0) [extracellular space] ⇌ Hexanoate (n-C6:0) [periplasm]

24. Potassium transport via diffusion (extracellular to periplasm)
   Potassium [extracellular space] ⇌ Potassium [periplasm]

25. L-lysine transport via diffusion (extracellular to periplasm)
   L-Lysine [extracellular space] ⇌ L-Lysine [periplasm]

26. S-methyl-L-methionine transport via diffusion (extracellular to periplasm)
   S-Methyl-L-methionine [extracellular space] ⇌ S-Methyl-L-methionine [periplasm]

27. Ammonia transport via diffusion (extracellular to periplasm)
   Ammonium [extracellular space] ⇌ Ammonium [periplasm]
   Genes: none (spontaneous)